One subsystem of Gut microbiome atlas model msp_0010, a genome-scale metabolic model of Bacteroides fragilis 1 (metagenomic species pangenome msp_0010): 4 reactions.
The model file names no subsystems; reactions are grouped by the subsystem or pathway that their identifiers have in BiGG, VMH, KEGG or MetaCyc, so a group may be only a fragment of its pathway.

- L-Lysine ⇌ L-beta-Lysine in the cytosol. L-Lysine 2,3-aminomutase (EC 5.4.3.2), no gene assigned.
- L-Lysine + H+ → CO2 + Cadaverine in the cytosol. L-Lysine carboxy-lyase (EC 4.1.1.18), no gene assigned.
- H2O + NAD + 4-Trimethylammoniobutanal → NADH + 2 H+ + gamma-butyrobetaine in the cytosol. 4-Trimethylammoniobutanal:NAD+ 1-oxidoreductase (EC 1.2.1.3, 1.2.1.47), no gene assigned.
- Glycine + 4-Trimethylammoniobutanal ⇌ 3-Hydroxy-N6,N6,N6-trimethyl-L-lysine in the cytosol. 5,10-Methylenetetrahydrofolate:glycine hydroxymethyltransferase (EC 2.1.2.1, 4.1.2.-), no gene assigned.

Subsystem: Lysine degradation